Organism: Mus musculus
Category: Metabolic
Propagated by homology from PW040167

Reactions among these elements:
1. Dihydroxyacetone phosphate + NADH => Glycerol 3-phosphate + NAD; catalysed by Glycerol-3-phosphate dehydrogenase [NAD(+)], cytoplasmic (Gpd1)
2. Anteisopentacosanoyl-CoA + Glycerol 3-phosphate => Coenzyme A + LysoPA(a-25:0/0:0); catalysed by Glycerol-3-phosphate acyltransferase (Gpam)
3. LysoPA(a-25:0/0:0) + Isododecanoyl-CoA => Coenzyme A + PA(a-25:0/i-12:0); catalysed by 1-Acyl-sn-glycerol-3-phosphate acyltransferase (Agpat2)
4. PA(a-25:0/i-12:0) + Water => DG(a-25:0/i-12:0/0:0) + Phosphate; catalysed by Phosphatidate phosphatase (Lpin1)

Proteins:
Glycerol-3-phosphate dehydrogenase [NAD(+)], cytoplasmic (Gpd1, P13707)

Metabolites:
Anteisopentacosanoyl-CoA; Coenzyme A; DG(a-25:0/i-12:0/0:0); Dihydroxyacetone phosphate; Glycerol 3-phosphate; Hydrogen Ion; Isododecanoyl-CoA; LysoPA(a-25:0/0:0); NAD; NADH; PA(a-25:0/i-12:0); Phosphate; TG(a-25:0/i-12:0/16:0); Water

Summary:
A triglyceride (TG, triacylglycerol, TAG, or triacylglyceride) is an ester derived from glycerol and three fatty acids. Triglycerides are the main constituents of body fat in humans and other animals, as well as vegetable fat. They are also present in the blood to enable the bidirectional transference of adipose fat and blood glucose from the liver, and are a major component of human skin oils. (Wikipedia) De novo biosynthesis of triglycerides is also known as the phosphatidic acid pathway, and it is mainly associated with the liver and adipose tissue. All membrane-localized enzymes are coloured dark green in the image. First, dihydroxyacetone phosphate (or glycerone phosphate) from glycolysis is used by the cytosolic enzyme glycerol-3-phosphate dehydrogenase [NAD(+)] to synthesize sn-glycerol 3-phosphate. Second, the mitochondrial outer membrane enzyme glycerol-3-phosphate acyltransferase esterifies an acyl-group to the sn-1 position of sn-glycerol 3-phosphate to form 1-acyl-sn-glycerol 3-phosphate (lysophosphatidic acid or LPA). The next three steps are localized to the endoplasmic reticulum membrane. The enzyme 1-acyl-sn-glycerol-3-phosphate acyltransferase converts LPA into phosphatidic acid (1,2-diacyl-sn-glycerol 3-phosphate) by esterifying an acyl-group to the sn-2 position of the glycerol backbone. Next, magnesium-dependent phosphatidate phosphatase catalyzes the conversion of phosphatidic acid into diacylglycerol. Last, the enzyme diacylglycerol O-acyltransferase synthesizes triacylglycerol from diacylglycerol and a fatty acyl-CoA.

Pathway: De Novo Triacylglycerol Biosynthesis TG(a-25:0/i-12:0/16:0) (PW148721)